Pentose phosphate pathway in an organism or community that the file does not name
Subsystem of Model Exported from COBRA Toolbox (emilpaulitz/PCM), a genome-scale metabolic model of an organism or community that the file does not name. It holds 8 reactions and 6 genes.

1. 6-Phosphogluconolactonase (6PGL_h), EC 3.1.1.31
   H2O, water + Glucono-delta-lactone-6-phosphate => H+, proton + 6-Phospho-D-gluconate  (chloroplast)
   Genes: ATTul_0_5G31020

2. ATP:D-fructose-6-phosphate 1-phosphotransferase (R00756), EC 2.7.1.11
   Adenosine 5-triphosphate + H+, proton + D-Fructose 6-phosphate => Adenosine 5-diphosphate + Fructose 1,6-bisphosphate  (chloroplast)
   Genes: ATTul_0_2G22310 or ATTul_0_5G59900

3. D-Ribose 1,5-phosphomutase (R01057), EC 5.4.2.2
   alpha-D-Ribose 1-phosphate <=> 2 H+, proton + D-Ribose 5-phosphate  (chloroplast)
   Genes: At5g51820

4. D-glyceraldehyde 3-phosphate:NADP+ oxidoreductase (R01058), EC 1.2.1.9, 1.2.1.90
   H2O, water + NADP+ + Glyceraldehyde 3-phosphate => NADPH + 2 H+, proton + 3-Phosphoglycerate  (chloroplast)
   Note: Imported from aragem model, gpr from Uniprot

5. beta-D-glucose:NAD+ 1-oxoreductase (R01520), EC 1.1.1.47
   NAD+ + beta-D-Glucose => NADH + H+, proton + D-Glucono-1,5-lactone  (chloroplast)
   Genes: GRMZM2G177077_T01.CDS
   Note: Evidence and GPR from Uniprot or BRENDA

6. D-glucono-1,5-lactone lactonohydrolase (R01519), EC 3.1.1.17
   H2O, water + D-Glucono-1,5-lactone => D-Gluconic acid  (chloroplast)
   Note: Evidence and GPR from Uniprot or BRENDA

7. ATP:D-gluconate 6-phosphotransferase (R01737), EC 2.7.1.12
   Adenosine 5-triphosphate + D-Gluconic acid => Adenosine 5-diphosphate + 2 H+, proton + 6-Phospho-D-gluconate  (chloroplast)
   Genes: Potri.019G048200
   Note: Evidence and GPR from Uniprot or BRENDA

8. beta-D-glucose:NADP+ 1-oxoreductase (R01521), EC 1.1.1.47
   NADP+ + beta-D-Glucose => NADPH + H+, proton + D-Glucono-1,5-lactone  (chloroplast)
   Genes: GRMZM2G177077_T01.CDS
   Note: Evidence and GPR from Uniprot or BRENDA